iCN718 strain model 470.2671: Phenylalanine, tyrosine and tryptophan biosynthesis
Organism: Acinetobacter baumannii strain 470.2671
25 reactions and 27 genes.

1. 3-deoxy-D-arabino-heptulosonate 7-phosphate synthetase, EC 2.5.1.54
   D-Erythrose 4-phosphate + H2O + Phosphoenolpyruvate -> 2-Dehydro-3-deoxy-D-arabino-heptonate 7-phosphate + Phosphate  (cytosol)
   Genes: ABAYE1658 or ABAYE1989

2. 3-dehydroquinate synthase, EC 4.2.3.4
   2-Dehydro-3-deoxy-D-arabino-heptonate 7-phosphate -> 3-Dehydroquinate + Phosphate  (cytosol)
   Genes: ABAYE0296

3. 3-dehydroquinate dehydratase, irreversible, EC 4.2.1.10
   3-Dehydroquinate <-> 3-Dehydroshikimate + H2O  (cytosol)
   Genes: ABAYE1539 or ABAYE1682

4. Shikimate dehydrogenase, EC 1.1.1.25, 1.1.1.282
   3-Dehydroshikimate + H+ + Nicotinamide adenine dinucleotide phosphate - reduced -> Nicotinamide adenine dinucleotide phosphate + Shikimate  (cytosol)
   Genes: ABAYE0377

5. Shikimate kinase, EC 2.7.1.71
   ATP C10H12N5O13P3 + Shikimate -> ADP C10H12N5O10P2 + H+ + Shikimate 5-phosphate  (cytosol)
   Genes: ABAYE0295

6. 3-phosphoshikimate 1-carboxyvinyltransferase, EC 2.5.1.19
   Phosphoenolpyruvate + Shikimate 5-phosphate -> 5-O-(1-Carboxyvinyl)-3-phosphoshikimate + Phosphate  (cytosol)
   Genes: ABAYE1207

7. Chorismate synthase, EC 4.2.3.5
   5-O-(1-Carboxyvinyl)-3-phosphoshikimate -> Chorismate + Phosphate  (cytosol)
   Genes: ABAYE1953

8. Anthranilate synthase, EC 4.1.3.27
   Chorismate + L-Glutamine -> Anthranilate + L-Glutamate + H+ + Pyruvate  (cytosol)
   Genes: ABAYE1123 or ABAYE3497

9. Anthranilate phosphoribosyltransferase, EC 2.4.2.18
   Anthranilate + 5-Phospho-alpha-D-ribose 1-diphosphate -> Diphosphate + N-(5-Phospho-D-ribosyl)anthranilate  (cytosol)
   Genes: ABAYE1119

10. Phosphoribosylanthranilate isomerase (irreversible), EC 5.3.1.24
   N-(5-Phospho-D-ribosyl)anthranilate -> 1-(2-Carboxyphenylamino)-1-deoxy-D-ribulose 5-phosphate  (cytosol)
   Genes: ABAYE0607

11. Indole-3-glycerol-phosphate synthase, EC 4.1.1.48
   1-(2-Carboxyphenylamino)-1-deoxy-D-ribulose 5-phosphate + H+ -> C'-(3-Indolyl)-glycerol 3-phosphate + CO2 + H2O  (cytosol)
   Genes: ABAYE1118

12. Tryptophan synthase (indoleglycerol phosphate), EC 4.2.1.20
   C'-(3-Indolyl)-glycerol 3-phosphate + L-Serine -> Glyceraldehyde 3-phosphate + H2O + L-Tryptophan  (cytosol)
   Genes: ABAYE0608 or ABAYE0613 or ABAYE1955

13. Tryptophan synthase (indoleglycerol phosphate), EC 4.1.2.8, 4.2.1.20
   C'-(3-Indolyl)-glycerol 3-phosphate <-> Glyceraldehyde 3-phosphate + Indole  (cytosol)
   Genes: ABAYE0613

14. Tryptophan synthase (indole), EC 4.2.1.122, 4.2.1.20
   Indole + L-Serine -> H2O + L-Tryptophan  (cytosol)
   Genes: ABAYE0608 or ABAYE1955

15. Tyrosine transaminase  irreversible, EC 2.6.1.1, 2.6.1.5, 2.6.1.57
   3-(4-Hydroxyphenyl)pyruvate + L-Glutamate -> 2-Oxoglutarate + L-Tyrosine  (cytosol)
   Genes: ABAYE0951 or ABAYE3130 or ABAYE3795

16. Tyrosyl-tRNA synthetase, EC 6.1.1.1
   ATP C10H12N5O13P3 + TRNA(Tyr) + L-Tyrosine -> AMP C10H12N5O7P + Diphosphate + L-Tyrosyl-tRNA(Tyr)  (cytosol)
   Genes: ABAYE0014

17. Anthranilate synthase 2, EC 4.1.3.27
   Chorismate + Ammonium -> Anthranilate + H2O + H+ + Pyruvate  (cytosol)
   Genes: ABAYE1123 or ABAYE3497

18. Chorismate mutase, EC 5.4.99.5
   Chorismate <-> Prephenate  (cytosol)
   Genes: ABAYE1206 or ABAYE1477

19. Prephenate dehydratase, EC 4.2.1.51, 4.2.1.91
   H+ + Prephenate -> CO2 + H2O + Phenylpyruvate  (cytosol)
   Genes: ABAYE1206

20. Prephenate dehydrogenase, EC 1.3.1.12
   Nicotinamide adenine dinucleotide + Prephenate -> 3-(4-Hydroxyphenyl)pyruvate + CO2 + Nicotinamide adenine dinucleotide - reduced  (cytosol)
   Genes: ABAYE1207

21. QSDH
   Pyrroloquinoline-quinone + Shikimate <-> 3-Dehydroshikimate + 2 H+ + Reduced pyrroloquinoline-quinone  (cytosol)
   Genes: ABAYE1685

22. Q3DHS
   3-Dehydroshikimate <-> 3,4-Dihydroxybenzoate  (cytosol)
   Genes: ABAYE1683

23. Quinate dehydrogenase  pyrroloquinoline quinone, EC 1.1.5.8, 1.1.99.25
   Pyrroloquinoline-quinone + Quinate <-> 3-Dehydroquinate + Reduced pyrroloquinoline-quinone  (cytosol)
   Genes: ABAYE1685

24. L-Arogenate hydro-lyase, EC 4.2.1.51, 4.2.1.91
   L-Arogenate -> CO2 + H2O + L-Phenylalanine  (cytosol)
   Genes: ABAYE1206

25. Phenylalanyl-tRNA synthetase, EC 6.1.1.20
   ATP C10H12N5O13P3 + L-Phenylalanine + TRNA(Phe) -> AMP C10H12N5O7P + L-Phenylalanyl-tRNA(Phe) + Diphosphate  (cytosol)
   Genes: ABAYE3159 and ABAYE3160